Lactobacillus sakei strain WiKim0063 (Tjmoutinho/Lactobacillus): Pantothenate and CoA biosynthesis
Organism: Latilactobacillus sakei
11 reactions and 7 genes.
The model file names no subsystems; reactions are grouped by the subsystem or pathway that their identifiers have in BiGG, VMH, KEGG or MetaCyc, so a group may be only a fragment of its pathway.

1. CoA:apo-[acyl-carrier-protein] pantetheinephosphotransferase, EC 2.7.8.-, 2.7.8.7
   CoA + apo-ACP ⇌ Adenosine 3-5-bisphosphate + ACP  (cytosol)
   Genes: 1599__SBML_DOT7SBML_DOT__peg_._759

2. ATP:pantothenate 4'-phosphotransferase, EC 2.7.1.33
   ATP + PAN ⇌ ADP + H+ + 4-phosphopantothenate  (cytosol)
   Genes: 1599__SBML_DOT7SBML_DOT__peg_._1622 or 1599__SBML_DOT7SBML_DOT__peg_._1622

3. (R)-4'-Phosphopantothenate:L-cysteine ligase, EC 6.3.2.5
   CTP + L-Cysteine + 4-phosphopantothenate → PPi + CMP + 2 H+ + (R)-4'-Phosphopantothenoyl-L-cysteine  (cytosol)
   Genes: 1599__SBML_DOT7SBML_DOT__peg_._240

4. ATP:pantothenate 4'-phosphotransferase, EC 2.7.1.33
   ATP + N-Pantothenoylcysteine ⇌ ADP + H+ + (R)-4'-Phosphopantothenoyl-L-cysteine  (cytosol)
   Genes: 1599__SBML_DOT7SBML_DOT__peg_._1622

5. N-[(R)-4'-Phosphopantothenoyl]-L-cysteine carboxy-lyase, EC 4.1.1.36
   H+ + (R)-4'-Phosphopantothenoyl-L-cysteine → CO2 + Phosphopantetheine  (cytosol)
   Genes: 1599__SBML_DOT7SBML_DOT__peg_._240 and 1599__SBML_DOT7SBML_DOT__peg_._240

6. ATP:pantetheine-4'-phosphate adenylyltransferase, EC 2.7.7.3
   ATP + Phosphopantetheine ⇌ PPi + Dephospho-CoA  (cytosol)
   Genes: 1599__SBML_DOT7SBML_DOT__peg_._685

7. ATP:dephospho-CoA 3'-phosphotransferase, EC 2.7.1.24
   ATP + Dephospho-CoA → ADP + CoA + H+  (cytosol)
   Genes: 1599__SBML_DOT7SBML_DOT__peg_._1019

8. ATP:pantothenate 4'-phosphotransferase, EC 2.7.1.33, 2.7.1.34
   ATP + Pantetheine ⇌ ADP + H+ + Phosphopantetheine  (cytosol)
   Genes: 1599__SBML_DOT7SBML_DOT__peg_._1622

9. (R)-4'-Phosphopantothenate:L-cysteine ligase, EC 6.3.2.5, 6.3.2.51
   ATP + L-Cysteine + 4-phosphopantothenate → PPi + AMP + 2 H+ + (R)-4'-Phosphopantothenoyl-L-cysteine  (cytosol)
   Genes: 1599__SBML_DOT7SBML_DOT__peg_._240

10. (R)-Pantoate:NADP+ 2-oxidoreductase, EC 1.1.1.169
   NADP + Pantoate ⇌ NADPH + H+ + 2-Dehydropantoate  (cytosol)
   Genes: 1599__SBML_DOT7SBML_DOT__peg_._1539 or 1599__SBML_DOT7SBML_DOT__peg_._1539

11. 5,10-Methylenetetrahydrofolate:3-methyl-2-oxobutanoate hydroxymethyltransferase, EC 2.1.2.11
   H2O + 3-Methyl-2-oxobutanoate + 5-10-Methylenetetrahydrofolate ⇌ Tetrahydrofolate + 2-Dehydropantoate  (cytosol)
   Genes: 1599__SBML_DOT7SBML_DOT__peg_._217